One subsystem of Path2Models BMID000000141875, a genome-scale metabolic model of Pseudomonas putida (strain KT2440): 1 reaction and 2 genes.
The model assigns no subsystems; reactions are grouped by the KEGG pathway of their KEGG reaction, so a group may be only a fragment of its pathway. Arrows are two-way because the pipeline did not curate directions.

- CoA + 3-oxo-3-phenylpropionyl-CoA ⇌ acetyl-CoA(4-) + benzoyl-CoA in the intracellular. R05506 (EC 2.3.1.-, 2.3.1.16), encoded by PP_2137 or PP_3280.

Genes: PP_2137, PP_3280

Subsystem: Ethylbenzene degradation